One subsystem of AGORA2 Campylobacter jejuni subsp jejuni P110B, a genome-scale metabolic model of Campylobacter jejuni subsp jejuni P110B, version 2.01: 17 reactions and 7 genes.

1. 8-amino-7-oxononanoate synthase, EC 2.3.1.47
   L-alanine + H+ + Pimeloyl-CoA <-> 8-Amino-7-oxononanoate + CO2 + CoA  (cytosol)

2. adenosylmethionine-8-amino-7-oxononanoate transaminase, EC 2.6.1.62
   8-Amino-7-oxononanoate + S-Adenosyl-L-methionine <-> S-Adenosyl-4-methylthio-2-oxobutanoate + 7,8-Diaminononanoate  (cytosol)
   Genes: 885273.3.1413.peg

3. dethiobiotin synthase, EC 6.3.3.3
   ATP + CO2 + 7,8-Diaminononanoate -> ADP + Dethiobiotin + 3 H+ + phosphate  (cytosol)
   Genes: 885273.3.1412.peg

4. Biotin synthase, EC 2.8.1.6
   S-Adenosyl-L-methionine + Dethiobiotin + Sulfur -> Biotin + 5-Deoxyadenosine + H+ + L-methionine  (cytosol)
   Genes: 885273.3.123.peg

5. Biotin sulfoxide reductase, EC 1.-.-.-
   d-biotin d-sulfoxide + H+ + NADH -> Biotin + H2O + NAD+  (cytosol)
   Genes: CJJP110B_RS0107530

6. Biotin sulfoxide reductase, EC 1.-.-.-
   d-biotin d-sulfoxide + H+ + NADPH -> Biotin + H2O + NADP+  (cytosol)
   Genes: CJJP110B_RS0107530

7. biotin-carboxyl-carrier-protein:carbon-dioxide ligase (ADP-forming)
   Holocarboxylase (biotin covalent bound to Lys residue of apoC) + ATP + Bicarbonate -> ADP + Carboxybiotin-carboxyl-carrier protein + H+ + phosphate  (cytosol)
   Genes: CJJP110B_RS0101110 and unknown genes and CJJP110B_RS0101115

8. Malonyl-CoA methyltransferase BioC, EC 2.1.1.197
   S-Adenosyl-L-methionine + Malonyl-CoA -> S-Adenosyl-L-homocysteine + Malonyl-CoA methyl ester  (cytosol)

9. Malonyl-CoA condensation catalyzed by FabH
   H+ + Malonyl-[acyl-carrier protein] + Malonyl-CoA methyl ester -> 3-ketoglutaryl-ACP methyl ester + CO2 + CoA  (cytosol)

10. 3-ketoacyl-ACP-reductase (FabG)
   3-ketoglutaryl-ACP methyl ester + H+ + NADPH -> 3-hydroxyglutaryl-ACP methyl ester + NADP+  (cytosol)

11. 3-hydroxyacyl-ACP-dehydratase (FabZ)
   3-hydroxyglutaryl-ACP methyl ester -> Enoylglutaryl-ACP methyl ester + H2O  (cytosol)

12. Enoyl-ACP-reductase (FabI)
   Enoylglutaryl-ACP methyl ester + H+ + NADPH -> Glutaryl-ACP methyl ester + NADP+  (cytosol)

13. Glutaryl-ACP condensation catalyzed by FabB or FabF
   Glutaryl-ACP methyl ester + H+ + Malonyl-[acyl-carrier protein] -> 3-ketopimeloyl-ACP methyl ester + acyl carrier protein + CO2  (cytosol)

14. 3-ketoacyl-ACP-reductase (FabG)
   3-ketopimeloyl-ACP methyl ester + H+ + NADPH -> 3-hydroxypimeloyl-ACP methyl ester + NADP+  (cytosol)

15. 3-hydroxyacyl-ACP-dehydratase (FabZ)
   3-hydroxypimeloyl-ACP methyl ester -> Enoylpimeloyl-ACP methyl ester + H2O  (cytosol)

16. Enoyl-ACP-reductase (FabI)
   Enoylpimeloyl-ACP methyl ester + H+ + NADPH -> NADP+ + Pimeloyl-ACP methyl ester  (cytosol)

17. Cleavage of ester from pimeloyl-ACP methyl ester (BioH), EC 3.1.1.85
   H2O + Pimeloyl-ACP methyl ester -> H+ + methanol + Pimeloyl-ACP  (cytosol)
   Genes: 885273.3.1415_7.peg

Genes: 885273.3.1413.peg, CJJP110B_RS0107530, CJJP110B_RS0101110, CJJP110B_RS0101115, 885273.3.123.peg, 885273.3.1412.peg, 885273.3.1415_7.peg

Subsystem: Biotin metabolism